Reactions with no subsystem in Blautia nov ERR2230116
Subsystem of AGORA2 Blautia nov ERR2230116, a genome-scale metabolic model of Blautia nov ERR2230116, version 2.01. It holds 6 reactions and 8 genes.

- ADP [cytosol] + 4 H+ [extracellular space] + phosphate [cytosol] -> ATP [cytosol] + H2O [cytosol] + 3 H+ [cytosol]. ATP synthase (four protons for one ATP) (EC 3.6.3.14), encoded by ERR2230116.contigs.RAST.CDS.2113 and ERR2230116.contigs.RAST.CDS.2114 and ERR2230116.contigs.RAST.CDS.2116 and unknown gene and ERR2230116.contigs.RAST.CDS.2115 and unknown gene and ERR2230116.contigs.RAST.CDS.2117 and unknown genes.
- 2 H+ [cytosol] + 0.5 O2 [cytosol] + Ubiquinol-8 [cytosol] -> H2O [cytosol] + 2 H+ [extracellular space] + Ubiquinone-8 [cytosol]. cytochrome oxidase bd (ubiquinol-8: 2 protons) (EC 1.10.3.14), encoded by unknown gene and ERR2230116.contigs.RAST.CDS.2374 and ERR2230116.contigs.RAST.CDS.2375 and unknown genes.
- H+ + Menaquinone 8 + NADH -> Menaquinol 8 + NAD+ in the cytosol. NADH dehydrogenase (menaquinone-8 & 0 protons) (EC 1.6.5.3), encoded by ERR2230116.contigs.RAST.CDS.3574.
- H+ + NADH + Ubiquinone-8 -> NAD+ + Ubiquinol-8 in the cytosol. NADH dehydrogenase (ubiquinone-8 ) (EC 1.6.5.3), encoded by ERR2230116.contigs.RAST.CDS.3574.
- 2-Demethylmenaquinone 8 + H+ + NADH -> 2-Demethylmenaquinol 8 + NAD+ in the cytosol. NADH dehydrogenase (demethylmenaquinone-8 & 0 protons) (EC 1.6.5.3), encoded by ERR2230116.contigs.RAST.CDS.3574.
- 0.0030965 10-Formyltetrahydrofolate + 0.0030965 2-Demethylmenaquinone 8 + 0.0030965 5-Methyltetrahydrofolate + 0.0030965 acyl carrier protein + 0.025011 Peptidoglycan polymer (n subunits) + 0.0030965 Adenosylcobalamin + 0.42793 L-alanine + 0.0030965 S-Adenosyl-L-methionine + 0.2467 L-arginine + 0.20083 L-asparagine + 0.20083 L-aspartate + 40.1102 ATP + 0.0030965 calcium(2+) + 0.0030965 Chloride + 0.010648 cardiolipin (tetraoctadecanoyl, n-C18:0) + 0.010648 cardiolipin (14-methyl-hexadecanoyl, anteiso-C17) + 0.010648 cardiolipin (15-methyl-hexadecanoyl, iso-C17) + 0.0030965 CoA + 0.0030965 Co2+ + 0.084104 CTP + 0.0030965 Cu2+ + 0.076147 L-cysteine + 0.017942 dATP + 0.014101 dCTP + 0.014101 dGTP + DNA replication + 0.017942 dTTP + 0.0030965 FAD + 0.0030965 Fe2+ + 0.0030965 Fe3+ + 0.21909 L-glutamine + 0.21909 L-glutamate + 0.50987 Glycine + 0.001806 glycerol teichoic acid (n=45), linked, unsubstituted + 0.001806 glycerol teichoic acid (n=45), linked, D-ala substituted + 0.001806 glycerol teichoic acid (n=45), linked, glucose substituted + 0.0030965 Reduced glutathione + 0.13541 GTP + 35.5403 H2O + 0.079264 L-histidine + 0.2418 L-isoleucine + 0.0030965 potassium + 0.37539 L-leucine + 0.28544 L-lysine + 0.1278 L-methionine + 0.0030965 magnesium + 0.0030965 Mn2+ + 0.0030965 Menaquinone 8 + 0.0030965 NAD+ + 0.0030965 NADP+ + 0.010648 phosphatidylethanolamine (dioctadecanoyl, n-C18:0) + 0.010648 Phosphatidylethanolamine (14-methyl-hexadecanoyl, anteiso-C17) + 0.010648 Phosphatidylethanolamine (15-methyl-hexadecanoyl, iso-C17) + 0.010648 Phosphatidylglycerol (dioctadecanoyl, n-C18:0) + 0.010648 Phosphatidylglycerol (14-methyl-hexadecanoyl, anteiso-C17) + 0.010648 Phosphatidylglycerol (15-methyl-hexadecanoyl, iso-C17) + 0.15452 L-phenylalanine + 0.0030965 Protoheme + 0.18435 L-proline + Protein biosynthesis + 0.0030965 Putrescine + 0.0030965 Pyridoxal 5-phosphate + 0.0030965 Ubiquinone-8 + 0.0030965 Riboflavin + RNA transcription + 0.17946 L-serine + 0.0030965 Siroheme + 0.0030965 sulfate + 0.0030965 Spermidine + 0.001885 minor teichoic acid (acetylgalactosamine glucose phosphate, n=30) + 0.0030965 5,6,7,8-Tetrahydrofolate + 0.0030965 Thiamine diphosphate + 0.21107 L-threonine + 0.047202 L-tryptophan + 0.12068 L-tyrosine + 0.025011 Undecaprenyl diphosphate + 0.090832 UTP + 0.35223 L-valine + 0.0030965 Zinc -> 0.025011 Peptidoglycan polymer (n-1 subunits) + 40 ADP + 0.0030965 apoprotein + Produced biomass + 0.0030965 Cobinamide + 0.0030965 5,6-Dimethylbenzimidazole + 40 H+ + 39.9969 phosphate + 0.48461 Diphosphate in the cytosol. bio1, no gene assigned.